A KEGG organism pathway
Organism: Haloferax volcanii DS2 (Prokaryotes > Archaea > Methanobacteriota > Haloferax)
Derived from the reference map by orthology, which does not show that the pathway is active here.

## Reaction sequence 1
(1) L-Aspartate => 4-Phospho-L-aspartate. ATP + L-Aspartate <=> ADP + 4-Phospho-L-aspartate (R00480, EC 2.7.2.4). Catalysed by aspartate kinase: lysC (HVO_0008).
(2) 4-Phospho-L-aspartate => L-Aspartate 4-semialdehyde. L-Aspartate 4-semialdehyde + Orthophosphate + NADP+ <=> 4-Phospho-L-aspartate + NADPH + H+ (R02291, EC 1.2.1.11). Catalysed by aspartate-semialdehyde dehydrogenase: asd (HVO_2487).
(3) L-Aspartate 4-semialdehyde <=> L-Homoserine. L-Homoserine + NAD+ <=> L-Aspartate 4-semialdehyde + NADH + H+ (R01773, EC 1.1.1.3). Catalysed by homoserine dehydrogenase: hom1 (HVO_0358), hom2 (HVO_0601). Alternatively: L-Homoserine + NADP+ <=> L-Aspartate 4-semialdehyde + NADPH + H+ (R01775, EC 1.1.1.3). Catalysed by homoserine dehydrogenase: hom1, hom2.
(4) L-Homoserine => O-Phospho-L-homoserine. ATP + L-Homoserine <=> ADP + O-Phospho-L-homoserine (R01771, EC 2.7.1.39). Catalysed by homoserine kinase: thrB (HVO_2338).
(5) O-Phospho-L-homoserine => L-Threonine. O-Phospho-L-homoserine + H2O <=> L-Threonine + Orthophosphate (R01466, EC 4.2.3.1). Catalysed by threonine synthase: thrC1 (HVO_0470), thrC2 (HVO_0818), thrC3 (HVO_2969).

## Reaction sequence 2
(1) Glycine + Lipoylprotein <=> [Protein]-S8-aminomethyldihydrolipoyllysine + CO2 (R03425, EC 1.4.4.2). Catalysed by glycine cleavage system P protein (glycine dehydrogenase) subunit 1: gcvP1 (HVO_2402); glycine cleavage system P protein (glycine dehydrogenase) subunit 2: gcvP2 (HVO_2401).
(2) [Protein]-S8-aminomethyldihydrolipoyllysine + Tetrahydrofolate <=> Dihydrolipoylprotein + 5,10-Methylenetetrahydrofolate + Ammonia (R04125, EC 2.1.2.10). Catalysed by glycine cleavage system T protein (aminomethyltransferase): HVO_0397, gcvT (HVO_2404).
(3) Dihydrolipoylprotein => Lipoylprotein. Dihydrolipoylprotein + NAD+ <=> Lipoylprotein + NADH + H+ (R03815, EC 1.8.1.4). Catalysed by dihydrolipoyl dehydrogenase: lpdA (HVO_2961).
(4) From the substrate of step 2: Glycine + Tetrahydrofolate => Ammonia + 5,10-Methylenetetrahydrofolate. Glycine + Tetrahydrofolate + NAD+ <=> 5,10-Methylenetetrahydrofolate + Ammonia + CO2 + NADH + H+ (R01221, EC 1.4.1.27). Catalysed by glycine cleavage system P protein (glycine dehydrogenase) subunit 1: gcvP1; glycine cleavage system P protein (glycine dehydrogenase) subunit 2: gcvP2; dihydrolipoyl dehydrogenase: lpdA; glycine cleavage system T protein (aminomethyltransferase): HVO_0397, gcvT; glycine cleavage system H protein: gcvH (HVO_2403).

## Reaction sequence 3 (genes listed for only part of it)
(1) Betaine => N,N-Dimethylglycine. Reaction R13016. No gene is listed for this step.
(2) N,N-Dimethylglycine => Sarcosine. N,N-Dimethylglycine + Tetrahydrofolate + Oxygen <=> Sarcosine + 5,10-Methylenetetrahydrofolate + Hydrogen peroxide (R01564, EC 1.5.3.10). Catalysed by dimethylglycine oxidase: dmg1 (HVO_B0014).
(3) Sarcosine => Glycine. Sarcosine + H2O + Oxygen <=> Glycine + Formaldehyde + Hydrogen peroxide (R00610, EC 1.5.3.1). Catalysed by sarcosine oxidase: soxA1 (HVO_B0011), soxA2 (HVO_C0077).
(4) Glycine <=> L-Serine. 5,10-Methylenetetrahydrofolate + Glycine + H2O <=> Tetrahydrofolate + L-Serine (R00945, EC 2.1.2.1). Catalysed by glycine hydroxymethyltransferase: glyA1 (HVO_2862), glyA2 (HVO_B0004).
(5) L-Serine => Pyruvate. L-Serine <=> Pyruvate + Ammonia (R00220, EC 4.3.1.19). Catalysed by threonine dehydratase: ilvA1 (HVO_0464), ilvA2 (HVO_B0005), ilvA3 (HVO_B0262).

## Reaction sequence 4 (genes listed for only part of it)
(1) 3-Phospho-D-glycerate <=> 3-Phosphonooxypyruvate. 3-Phospho-D-glycerate + NAD+ <=> 3-Phosphonooxypyruvate + NADH + H+ (R01513, EC 1.1.1.95). Catalysed by D-3-phosphoglycerate dehydrogenase / 2-oxoglutarate reductase: serA3 (HVO_2968).
(2) 3-Phosphonooxypyruvate <=> O-Phospho-L-serine. Reaction R04173. No gene is listed for this step.
(3) O-Phospho-L-serine => L-Serine. O-Phospho-L-serine + H2O <=> L-Serine + Orthophosphate (R00582, EC 3.1.3.3). Catalysed by phosphoserine phosphatase: serB (HVO_2965).

## Further reactions
L-Aspartate 4-semialdehyde => L-2,4-Diaminobutanoate. L-Glutamate + L-Aspartate 4-semialdehyde <=> 2-Oxoglutarate + L-2,4-Diaminobutanoate (R06977, EC 2.6.1.76). Catalysed by diaminobutyrate-2-oxoglutarate transaminase: dat (HVO_B0046), HVO_B0257.
Ectoine => N(alpha)-Acetyl-L-2,4-diaminobutyrate. Ectoine + H2O <=> N(alpha)-Acetyl-L-2,4-diaminobutyrate (R09800, EC 3.5.4.44). Catalysed by ectoine hydrolase: HVO_B0267.
L-Cystathionine <=> L-Cysteine. L-Cystathionine + H2O <=> L-Cysteine + Ammonia + 2-Oxobutanoate (R01001, EC 4.4.1.1). Catalysed by cystathionine gamma-lyase: metB2 (HVO_2946).
L-2,4-Diaminobutanoate => 1,3-Diaminopropane. L-2,4-Diaminobutanoate <=> 1,3-Diaminopropane + CO2 (R07650, EC 4.1.1.86). Catalysed by L-2,4-diaminobutyrate decarboxylase: bdb (HVO_B0045).
5-Hydroxyectoine <=> (2S,3S)-2-Acetamido-3-hydroxy-4-aminobutyrate. 5-Hydroxyectoine + H2O <=> (2S,3S)-2-Acetamido-3-hydroxy-4-aminobutyrate (R13638, EC 3.5.4.44). Catalysed by ectoine hydrolase: HVO_B0267.
L-Threonine <=> Glycine. L-Threonine <=> Glycine + Acetaldehyde (R00751, EC 4.1.2.48). Catalysed by threonine aldolase: ltaE (HVO_0243).
Glycine <=> Glyoxylate. Glycine + 2-Oxoglutarate <=> Glyoxylate + L-Glutamate (R00372, EC 2.6.1.44). Catalysed by alanine-glyoxylate transaminase / serine-glyoxylate transaminase / serine-pyruvate transaminase: HVO_2671.
Glycine <=> L-Allothreonine. L-Allothreonine <=> Glycine + Acetaldehyde (R06171, EC 4.1.2.48). Catalysed by threonine aldolase: ltaE.
L-Threonine => 2-Oxobutanoate. L-Threonine <=> 2-Oxobutanoate + Ammonia (R00996, EC 4.3.1.19). Catalysed by threonine dehydratase: ilvA1, ilvA2, ilvA3.
L-Serine <=> Hydroxypyruvate. L-Serine + Pyruvate <=> Hydroxypyruvate + L-Alanine (R00585, EC 2.6.1.51). Catalysed by alanine-glyoxylate transaminase / serine-glyoxylate transaminase / serine-pyruvate transaminase: HVO_2671.
L-Serine <=> Glycine. L-Serine + Glyoxylate <=> Hydroxypyruvate + Glycine (R00588, EC 2.6.1.45). Catalysed by alanine-glyoxylate transaminase / serine-glyoxylate transaminase / serine-pyruvate transaminase: HVO_2671.
L-Serine => L-Tryptophan. L-Serine + Indoleglycerol phosphate <=> L-Tryptophan + D-Glyceraldehyde 3-phosphate + H2O (R02722, EC 4.2.1.20). Catalysed by tryptophan synthase alpha chain: trpA (HVO_0789); tryptophan synthase beta chain: trpB (HVO_0788).
D-Glycerate => 2-Phospho-D-glycerate. D-Glycerate + ATP <=> 2-Phospho-D-glycerate + ADP (R08572, EC 2.7.1.165). Catalysed by glycerate 2-kinase: HVO_1553.
2-Phospho-D-glycerate <=> 3-Phospho-D-glycerate (R01518, EC 5.4.2.11, 5.4.2.12). Catalysed by 2,3-bisphosphoglycerate-dependent phosphoglycerate mutase: HVO_0113; 2,3-bisphosphoglycerate-independent phosphoglycerate mutase: gpmI (HVO_2516).

Name of this pathway: Glycine, serine and threonine metabolism - Haloferax volcanii DS2
KEGG pathway hvo00260
Class: Metabolism > Amino acid metabolism

Serine is derived from 3-phospho-D-glycerate, an intermediate of glycolysis, and glycine is derived from serine. Threonine is an essential amino acid, which animals cannot synthesize. In bacteria and plants, threonine is derived from aspartate.

## Modules complete in this genome
Threonine biosynthesis, aspartate => homoserine => threonine (M00018)
Glycine cleavage system (M00621)
